One subsystem of Gut microbiome atlas model msp_0478, a genome-scale metabolic model of [Clostridium] phoceensis (metagenomic species pangenome msp_0478): 3 reactions.
The model file names no subsystems; reactions are grouped by the subsystem or pathway that their identifiers have in BiGG, VMH, KEGG or MetaCyc, so a group may be only a fragment of its pathway.

1. D-Fructose-6-phosphate D-erythrose-4-phosphate-lyase, EC 4.1.2.9, 4.1.2.22
   Phosphate + H+ + D-fructose-6-phosphate → H2O + Acetylphosphate + D-Erythrose4-phosphate  (cytosol)

2. D-Fructose 6-phosphate:D-glyceraldehyde-3-phosphate glycolaldehyde, EC 2.2.1.1
   D-fructose-6-phosphate + Glyceraldehyde3-phosphate ⇌ D-Xylulose5-phosphate + D-Erythrose4-phosphate  (cytosol)

3. Sedoheptulose 1,7-bisphosphate D-glyceraldehyde-3-phosphate-lyase, EC 4.1.2.13
   Sedoheptulose 1,7-bisphosphate ⇌ Glycerone-phosphate + D-Erythrose4-phosphate  (cytosol)

Subsystem: Carbon fixation in photosynthetic organisms